One subsystem of SGB_010 (petemeng/metagenomics-best-practices), a genome-scale metabolic model of an organism or community that the file does not name: 7 reactions and 7 genes.

reaction | equation | compartment | EC | gene rule | PMID
chorismate pyruvate-lyase (amino-accepting; anthranilate-forming) | NH3 + Chorismate -> H2O + H+ + Pyruvate + Anthranilate | cytosol | 4.1.3.27 | SGB_010__k141_21780_13 and SGB_010__k141_2938_16 | -
N-(5-Phospho-D-ribosyl)anthranilate:pyrophosphate phosphoribosyl-transferase | PRPP + Anthranilate -> PPi + H+ + N-5-phosphoribosyl-anthranilate | cytosol | 2.4.2.18 | SGB_010__k141_21780_17 | -
N-(5-Phospho-beta-D-ribosyl)anthranilate ketol-isomerase | N-5-phosphoribosyl-anthranilate <-> 1-(2-carboxyphenylamino)-1-deoxyribulose 5-phosphate | cytosol | 5.3.1.24 | SGB_010__k141_7626_144 | -
1-(2-Carboxyphenylamino)-1-deoxy-D-ribulose-5-phosphate carboxy-lyase(cyclizing) | H+ + 1-(2-carboxyphenylamino)-1-deoxyribulose 5-phosphate -> H2O + CO2 + Indoleglycerol phosphate | cytosol | 4.1.1.48 | SGB_010__k141_36649_12 | -
(1S,2R)-1-C-(indol-3-yl)glycerol 3-phosphate D-glyceraldehyde-3-phosphate-lyase | Indoleglycerol phosphate <-> indol + Glyceraldehyde3-phosphate | cytosol | 4.2.1.20 | SGB_010__k141_30050_111 and SGB_010__k141_30050_112 | -
L-serine hydro-lyase (adding indole; L-tryptophan-forming) | L-Serine + indol -> H2O + L-Tryptophan | cytosol | 4.2.1.20 | SGB_010__k141_30050_111 and SGB_010__k141_30050_112 | -
Chorismate pyruvate-lyase (amino-accepting) | L-Glutamine + Chorismate -> H+ + Pyruvate + L-Glutamate + Anthranilate | cytosol | 4.1.3.27 | SGB_010__k141_21780_13 and SGB_010__k141_2938_16 | -

Genes: SGB_010__k141_30050_111, SGB_010__k141_30050_112, SGB_010__k141_21780_13, SGB_010__k141_2938_16, SGB_010__k141_21780_17, SGB_010__k141_36649_12, SGB_010__k141_7626_144

Subsystem: L-tryptophan biosynthesis